A KEGG organism pathway
Organism: Achromobacter sp. E1 (Prokaryotes > Bacteria > Betaproteobacteria > Achromobacter)
Derived from the reference map by orthology, which does not show that the pathway is active here.
Only part of this genome's gene assignments is listed here. (part 1 of 5)

Reaction sequence 1
1) Acetyl-[acyl-carrier protein] + Malonyl-[acyl-carrier protein] <=> Acetoacetyl-[acp]. Acetyl-[acyl-carrier protein] + Malonyl-[acyl-carrier protein] <=> Acetoacetyl-[acp] + CO2 + Acyl-carrier protein (R04355, EC 2.3.1.179, 2.3.1.41). Catalysed by 3-oxoacyl-[acyl-carrier-protein] synthase I: V6V88_09895; 3-oxoacyl-[acyl-carrier-protein] synthase II: fabF (V6V88_06315).
2) Acetoacetyl-[acp] <=> (3R)-3-Hydroxybutanoyl-[acyl-carrier protein]. (3R)-3-Hydroxybutanoyl-[acyl-carrier protein] + NADP+ <=> Acetoacetyl-[acp] + NADPH + H+ (R04533, EC 1.1.1.100). Catalysed by 3-oxoacyl-[acyl-carrier protein] reductase: V6V88_24315.
3) (3R)-3-Hydroxybutanoyl-[acyl-carrier protein] <=> But-2-enoyl-[acyl-carrier protein]. (3R)-3-Hydroxybutanoyl-[acyl-carrier protein] <=> But-2-enoyl-[acyl-carrier protein] + H2O (R04428, EC 4.2.1.59). Catalysed by 3-hydroxyacyl-[acyl-carrier-protein] dehydratase: fabZ (V6V88_11535).
4) But-2-enoyl-[acyl-carrier protein] <=> Butyryl-[acp]. Butyryl-[acp] + NAD+ <=> But-2-enoyl-[acyl-carrier protein] + NADH + H+ (R04429, EC 1.3.1.9). Catalysed by enoyl-[acyl-carrier protein] reductase I: fabI (V6V88_03015), fabI (V6V88_20980); enoyl-[acyl-carrier protein] reductase / trans-2-enoyl-CoA reductase (NAD+): fabV (V6V88_12840). Alternatively: Butyryl-[acp] + NADP+ <=> But-2-enoyl-[acyl-carrier protein] + NADPH + H+ (R04430, EC 1.3.1.10). Catalysed by enoyl-[acyl-carrier protein] reductase I: fabI.
5) Butyryl-[acp] + Malonyl-[acyl-carrier protein] <=> 3-Oxohexanoyl-[acp]. Butyryl-[acp] + Malonyl-[acyl-carrier protein] <=> 3-Oxohexanoyl-[acp] + CO2 + Acyl-carrier protein (R04952, EC 2.3.1.179, 2.3.1.41). Catalysed by 3-oxoacyl-[acyl-carrier-protein] synthase I: V6V88_09895; 3-oxoacyl-[acyl-carrier-protein] synthase II: fabF.
6) 3-Oxohexanoyl-[acp] <=> (3R)-3-Hydroxyhexanoyl-[acyl-carrier protein]. (3R)-3-Hydroxyhexanoyl-[acyl-carrier protein] + NADP+ <=> 3-Oxohexanoyl-[acp] + NADPH + H+ (R04953, EC 1.1.1.100). Catalysed by 3-oxoacyl-[acyl-carrier protein] reductase: V6V88_24315.
7) (3R)-3-Hydroxyhexanoyl-[acyl-carrier protein] <=> trans-Hex-2-enoyl-[acp]. (3R)-3-Hydroxyhexanoyl-[acyl-carrier protein] <=> trans-Hex-2-enoyl-[acp] + H2O (R04954, EC 4.2.1.59). Catalysed by 3-hydroxyacyl-[acyl-carrier-protein] dehydratase: fabZ.
8) trans-Hex-2-enoyl-[acp] <=> Hexanoyl-[acp]. Hexanoyl-[acp] + NAD+ <=> trans-Hex-2-enoyl-[acp] + NADH + H+ (R04955, EC 1.3.1.9). Catalysed by enoyl-[acyl-carrier protein] reductase I: fabI; enoyl-[acyl-carrier protein] reductase / trans-2-enoyl-CoA reductase (NAD+): fabV. Alternatively: Hexanoyl-[acp] + NADP+ <=> trans-Hex-2-enoyl-[acp] + NADPH + H+ (R04956, EC 1.3.1.10). Catalysed by enoyl-[acyl-carrier protein] reductase I: fabI.
9) Hexanoyl-[acp] + Malonyl-[acyl-carrier protein] <=> 3-Oxooctanoyl-[acp]. Hexanoyl-[acp] + Malonyl-[acyl-carrier protein] <=> 3-Oxooctanoyl-[acp] + CO2 + Acyl-carrier protein (R04957, EC 2.3.1.179, 2.3.1.41). Catalysed by 3-oxoacyl-[acyl-carrier-protein] synthase I: V6V88_09895; 3-oxoacyl-[acyl-carrier-protein] synthase II: fabF.
10) 3-Oxooctanoyl-[acp] <=> (3R)-3-Hydroxyoctanoyl-[acyl-carrier protein]. (3R)-3-Hydroxyoctanoyl-[acyl-carrier protein] + NADP+ <=> 3-Oxooctanoyl-[acp] + NADPH + H+ (R04536, EC 1.1.1.100). Catalysed by 3-oxoacyl-[acyl-carrier protein] reductase: V6V88_24315.
11) (3R)-3-Hydroxyoctanoyl-[acyl-carrier protein] <=> trans-Oct-2-enoyl-[acp]. (3R)-3-Hydroxyoctanoyl-[acyl-carrier protein] <=> trans-Oct-2-enoyl-[acp] + H2O (R04537, EC 4.2.1.59). Catalysed by 3-hydroxyacyl-[acyl-carrier-protein] dehydratase: fabZ.
12) trans-Oct-2-enoyl-[acp] <=> Octanoyl-[acp]. Octanoyl-[acp] + NAD+ <=> trans-Oct-2-enoyl-[acp] + NADH + H+ (R04958, EC 1.3.1.9). Catalysed by enoyl-[acyl-carrier protein] reductase I: fabI; enoyl-[acyl-carrier protein] reductase / trans-2-enoyl-CoA reductase (NAD+): fabV. Alternatively: Octanoyl-[acp] + NADP+ <=> trans-Oct-2-enoyl-[acp] + NADPH + H+ (R04959, EC 1.3.1.10). Catalysed by enoyl-[acyl-carrier protein] reductase I: fabI.
13) Octanoyl-[acp] + Malonyl-[acyl-carrier protein] <=> 3-Oxodecanoyl-[acp]. Octanoyl-[acp] + Malonyl-[acyl-carrier protein] <=> 3-Oxodecanoyl-[acp] + CO2 + Acyl-carrier protein (R04960, EC 2.3.1.179, 2.3.1.41). Catalysed by 3-oxoacyl-[acyl-carrier-protein] synthase I: V6V88_09895; 3-oxoacyl-[acyl-carrier-protein] synthase II: fabF.
14) 3-Oxodecanoyl-[acp] <=> (3R)-3-Hydroxydecanoyl-[acyl-carrier protein]. (3R)-3-Hydroxydecanoyl-[acyl-carrier protein] + NADP+ <=> 3-Oxodecanoyl-[acp] + NADPH (R04534, EC 1.1.1.100). Catalysed by 3-oxoacyl-[acyl-carrier protein] reductase: V6V88_24315.
15) (3R)-3-Hydroxydecanoyl-[acyl-carrier protein] <=> trans-Dec-2-enoyl-[acp]. (3R)-3-Hydroxydecanoyl-[acyl-carrier protein] <=> trans-Dec-2-enoyl-[acp] + H2O (R04535, EC 4.2.1.59). Catalysed by 3-hydroxyacyl-[acyl-carrier-protein] dehydratase: fabZ.
16) trans-Dec-2-enoyl-[acp] <=> Decanoyl-[acp]. Decanoyl-[acp] + NAD+ <=> trans-Dec-2-enoyl-[acp] + NADH + H+ (R04961, EC 1.3.1.9). Catalysed by enoyl-[acyl-carrier protein] reductase I: fabI; enoyl-[acyl-carrier protein] reductase / trans-2-enoyl-CoA reductase (NAD+): fabV. Alternatively: Decanoyl-[acp] + NADP+ <=> trans-Dec-2-enoyl-[acp] + NADPH + H+ (R04962, EC 1.3.1.10). Catalysed by enoyl-[acyl-carrier protein] reductase I: fabI.
17) Decanoyl-[acp] + Malonyl-[acyl-carrier protein] <=> 3-Oxododecanoyl-[acp]. Decanoyl-[acp] + Malonyl-[acyl-carrier protein] <=> 3-Oxododecanoyl-[acp] + CO2 + Acyl-carrier protein (R04963, EC 2.3.1.179, 2.3.1.41). Catalysed by 3-oxoacyl-[acyl-carrier-protein] synthase I: V6V88_09895; 3-oxoacyl-[acyl-carrier-protein] synthase II: fabF.
18) 3-Oxododecanoyl-[acp] <=> (3R)-3-Hydroxydodecanoyl-[acyl-carrier protein]. (3R)-3-Hydroxydodecanoyl-[acyl-carrier protein] + NADP+ <=> 3-Oxododecanoyl-[acp] + NADPH + H+ (R04964, EC 1.1.1.100). Catalysed by 3-oxoacyl-[acyl-carrier protein] reductase: V6V88_24315.
19) (3R)-3-Hydroxydodecanoyl-[acyl-carrier protein] <=> trans-Dodec-2-enoyl-[acp]. (3R)-3-Hydroxydodecanoyl-[acyl-carrier protein] <=> trans-Dodec-2-enoyl-[acp] + H2O (R04965, EC 4.2.1.59). Catalysed by 3-hydroxyacyl-[acyl-carrier-protein] dehydratase: fabZ.
20) trans-Dodec-2-enoyl-[acp] <=> Dodecanoyl-[acyl-carrier protein]. Dodecanoyl-[acyl-carrier protein] + NAD+ <=> trans-Dodec-2-enoyl-[acp] + NADH + H+ (R04724, EC 1.3.1.9). Catalysed by enoyl-[acyl-carrier protein] reductase I: fabI; enoyl-[acyl-carrier protein] reductase / trans-2-enoyl-CoA reductase (NAD+): fabV. Alternatively: Dodecanoyl-[acyl-carrier protein] + NADP+ <=> trans-Dodec-2-enoyl-[acp] + NADPH + H+ (R04725, EC 1.3.1.10). Catalysed by enoyl-[acyl-carrier protein] reductase I: fabI.
21) Dodecanoyl-[acyl-carrier protein] + Malonyl-[acyl-carrier protein] <=> 3-Oxotetradecanoyl-[acp]. Dodecanoyl-[acyl-carrier protein] + Malonyl-[acyl-carrier protein] <=> 3-Oxotetradecanoyl-[acp] + CO2 + Acyl-carrier protein (R04726, EC 2.3.1.179, 2.3.1.41). Catalysed by 3-oxoacyl-[acyl-carrier-protein] synthase I: V6V88_09895; 3-oxoacyl-[acyl-carrier-protein] synthase II: fabF.
22) 3-Oxotetradecanoyl-[acp] <=> (3R)-3-Hydroxytetradecanoyl-[acyl-carrier protein]. (3R)-3-Hydroxytetradecanoyl-[acyl-carrier protein] + NADP+ <=> 3-Oxotetradecanoyl-[acp] + NADPH + H+ (R04566, EC 1.1.1.100). Catalysed by 3-oxoacyl-[acyl-carrier protein] reductase: V6V88_24315.
23) (3R)-3-Hydroxytetradecanoyl-[acyl-carrier protein] <=> trans-Tetradec-2-enoyl-[acp]. (3R)-3-Hydroxytetradecanoyl-[acyl-carrier protein] <=> trans-Tetradec-2-enoyl-[acp] + H2O (R04568, EC 4.2.1.59). Catalysed by 3-hydroxyacyl-[acyl-carrier-protein] dehydratase: fabZ.
24) trans-Tetradec-2-enoyl-[acp] <=> Tetradecanoyl-[acp]. Tetradecanoyl-[acp] + NAD+ <=> trans-Tetradec-2-enoyl-[acp] + NADH + H+ (R04966, EC 1.3.1.9). Catalysed by enoyl-[acyl-carrier protein] reductase I: fabI; enoyl-[acyl-carrier protein] reductase / trans-2-enoyl-CoA reductase (NAD+): fabV. Alternatively: Tetradecanoyl-[acp] + NADP+ <=> trans-Tetradec-2-enoyl-[acp] + NADPH + H+ (R04967, EC 1.3.1.10). Catalysed by enoyl-[acyl-carrier protein] reductase I: fabI.
25) Tetradecanoyl-[acp] + Malonyl-[acyl-carrier protein] <=> 3-Oxohexadecanoyl-[acp]. Tetradecanoyl-[acp] + Malonyl-[acyl-carrier protein] <=> 3-Oxohexadecanoyl-[acp] + CO2 + Acyl-carrier protein (R04968, EC 2.3.1.179, 2.3.1.41). Catalysed by 3-oxoacyl-[acyl-carrier-protein] synthase I: V6V88_09895; 3-oxoacyl-[acyl-carrier-protein] synthase II: fabF.
26) 3-Oxohexadecanoyl-[acp] <=> (3R)-3-Hydroxypalmitoyl-[acyl-carrier protein]. (3R)-3-Hydroxypalmitoyl-[acyl-carrier protein] + NADP+ <=> 3-Oxohexadecanoyl-[acp] + NADPH + H+ (R04543, EC 1.1.1.100). Catalysed by 3-oxoacyl-[acyl-carrier protein] reductase: V6V88_24315.
27) (3R)-3-Hydroxypalmitoyl-[acyl-carrier protein] <=> trans-Hexadec-2-enoyl-[acp]. (3R)-3-Hydroxypalmitoyl-[acyl-carrier protein] <=> trans-Hexadec-2-enoyl-[acp] + H2O (R04544, EC 4.2.1.59). Catalysed by 3-hydroxyacyl-[acyl-carrier-protein] dehydratase: fabZ.
28) trans-Hexadec-2-enoyl-[acp] <=> Hexadecanoyl-[acp]. Hexadecanoyl-[acp] + NAD+ <=> trans-Hexadec-2-enoyl-[acp] + NADH + H+ (R04969, EC 1.3.1.9). Catalysed by enoyl-[acyl-carrier protein] reductase I: fabI; enoyl-[acyl-carrier protein] reductase / trans-2-enoyl-CoA reductase (NAD+): fabV. Alternatively: Hexadecanoyl-[acp] + NADP+ <=> trans-Hexadec-2-enoyl-[acp] + NADPH + H+ (R04970, EC 1.3.1.10). Catalysed by enoyl-[acyl-carrier protein] reductase I: fabI.

Reaction sequence 2 (genes listed for only part of it)
1) Palmitoyl-CoA <=> trans-Hexadec-2-enoyl-CoA. Reaction R01279.
2) trans-Hexadec-2-enoyl-CoA <=> (S)-3-Hydroxyhexadecanoyl-CoA. (S)-3-Hydroxyhexadecanoyl-CoA <=> trans-Hexadec-2-enoyl-CoA + H2O (R04738, EC 4.2.1.17). Catalysed by 3-hydroxyacyl-CoA dehydrogenase / enoyl-CoA hydratase / 3-hydroxybutyryl-CoA epimerase: V6V88_18365.
3) (S)-3-Hydroxyhexadecanoyl-CoA <=> 3-Oxopalmitoyl-CoA. (S)-3-Hydroxyhexadecanoyl-CoA + NAD+ <=> 3-Oxopalmitoyl-CoA + NADH + H+ (R04737, EC 1.1.1.35). Catalysed by 3-hydroxyacyl-CoA dehydrogenase / enoyl-CoA hydratase / 3-hydroxybutyryl-CoA epimerase: V6V88_18365; 3-hydroxyacyl-CoA dehydrogenase: V6V88_18375.
4) 3-Oxopalmitoyl-CoA <=> Tetradecanoyl-CoA + Acetyl-CoA. Tetradecanoyl-CoA + Acetyl-CoA <=> CoA + 3-Oxopalmitoyl-CoA (R03991, EC 2.3.1.16). Catalysed by acetyl-CoA acyltransferase: V6V88_15210.
5) Tetradecanoyl-CoA <=> trans-Tetradec-2-enoyl-CoA. Reaction R03990.
6) trans-Tetradec-2-enoyl-CoA <=> (S)-3-Hydroxytetradecanoyl-CoA. (S)-3-Hydroxytetradecanoyl-CoA <=> trans-Tetradec-2-enoyl-CoA + H2O (R04740, EC 4.2.1.17). Catalysed by 3-hydroxyacyl-CoA dehydrogenase / enoyl-CoA hydratase / 3-hydroxybutyryl-CoA epimerase: V6V88_18365.
7) (S)-3-Hydroxytetradecanoyl-CoA <=> 3-Oxotetradecanoyl-CoA. (S)-3-Hydroxytetradecanoyl-CoA + NAD+ <=> 3-Oxotetradecanoyl-CoA + NADH (R04739, EC 1.1.1.35). Catalysed by 3-hydroxyacyl-CoA dehydrogenase / enoyl-CoA hydratase / 3-hydroxybutyryl-CoA epimerase: V6V88_18365; 3-hydroxyacyl-CoA dehydrogenase: V6V88_18375.
8) 3-Oxotetradecanoyl-CoA <=> Lauroyl-CoA + Acetyl-CoA. Lauroyl-CoA + Acetyl-CoA <=> CoA + 3-Oxotetradecanoyl-CoA (R03858, EC 2.3.1.16). Catalysed by acetyl-CoA acyltransferase: V6V88_15210.
9) Lauroyl-CoA <=> 2-trans-Dodecenoyl-CoA. Reaction R03857.
10) 2-trans-Dodecenoyl-CoA <=> (S)-3-Hydroxydodecanoyl-CoA. (S)-3-Hydroxydodecanoyl-CoA <=> 2-trans-Dodecenoyl-CoA + H2O (R04170, EC 4.2.1.17). Catalysed by 3-hydroxyacyl-CoA dehydrogenase / enoyl-CoA hydratase / 3-hydroxybutyryl-CoA epimerase: V6V88_18365.
11) (S)-3-Hydroxydodecanoyl-CoA <=> 3-Oxododecanoyl-CoA. (S)-3-Hydroxydodecanoyl-CoA + NAD+ <=> 3-Oxododecanoyl-CoA + NADH + H+ (R04741, EC 1.1.1.35). Catalysed by 3-hydroxyacyl-CoA dehydrogenase / enoyl-CoA hydratase / 3-hydroxybutyryl-CoA epimerase: V6V88_18365; 3-hydroxyacyl-CoA dehydrogenase: V6V88_18375.
12) 3-Oxododecanoyl-CoA <=> Decanoyl-CoA + Acetyl-CoA. Decanoyl-CoA + Acetyl-CoA <=> CoA + 3-Oxododecanoyl-CoA (R04742, EC 2.3.1.16). Catalysed by acetyl-CoA acyltransferase: V6V88_15210.
13) Decanoyl-CoA <=> trans-Dec-2-enoyl-CoA. Reaction R04754.
14) trans-Dec-2-enoyl-CoA <=> (S)-Hydroxydecanoyl-CoA. (S)-Hydroxydecanoyl-CoA <=> trans-Dec-2-enoyl-CoA + H2O (R04744, EC 4.2.1.17). Catalysed by 3-hydroxyacyl-CoA dehydrogenase / enoyl-CoA hydratase / 3-hydroxybutyryl-CoA epimerase: V6V88_18365.
15) (S)-Hydroxydecanoyl-CoA <=> 3-Oxodecanoyl-CoA. (S)-Hydroxydecanoyl-CoA + NAD+ <=> 3-Oxodecanoyl-CoA + NADH + H+ (R04743, EC 1.1.1.35). Catalysed by 3-hydroxyacyl-CoA dehydrogenase: V6V88_18375.
16) 3-Oxodecanoyl-CoA <=> Octanoyl-CoA + Acetyl-CoA. Octanoyl-CoA + Acetyl-CoA <=> CoA + 3-Oxodecanoyl-CoA (R03778, EC 2.3.1.16). Catalysed by acetyl-CoA acyltransferase: V6V88_15210.
17) Octanoyl-CoA <=> trans-Oct-2-enoyl-CoA. Reaction R03777.
18) trans-Oct-2-enoyl-CoA <=> (S)-3-Hydroxyoctanoyl-CoA. (S)-3-Hydroxyoctanoyl-CoA <=> trans-Oct-2-enoyl-CoA + H2O (R04746, EC 4.2.1.17). Catalysed by 3-hydroxyacyl-CoA dehydrogenase / enoyl-CoA hydratase / 3-hydroxybutyryl-CoA epimerase: V6V88_18365.
19) (S)-3-Hydroxyoctanoyl-CoA <=> 3-Oxooctanoyl-CoA. (S)-3-Hydroxyoctanoyl-CoA + NAD+ <=> 3-Oxooctanoyl-CoA + NADH + H+ (R04745, EC 1.1.1.35). Catalysed by 3-hydroxyacyl-CoA dehydrogenase / enoyl-CoA hydratase / 3-hydroxybutyryl-CoA epimerase: V6V88_18365; 3-hydroxyacyl-CoA dehydrogenase: V6V88_18375.
20) 3-Oxooctanoyl-CoA <=> Hexanoyl-CoA + Acetyl-CoA. Hexanoyl-CoA + Acetyl-CoA <=> CoA + 3-Oxooctanoyl-CoA (R04747, EC 2.3.1.16). Catalysed by acetyl-CoA acyltransferase: V6V88_15210.
21) Hexanoyl-CoA <=> trans-Hex-2-enoyl-CoA. Hexanoyl-CoA + FAD <=> trans-Hex-2-enoyl-CoA + FADH2 (R04751, EC 1.3.8.1). Catalysed by butyryl-CoA dehydrogenase: V6V88_12570.
22) trans-Hex-2-enoyl-CoA <=> (S)-Hydroxyhexanoyl-CoA. (S)-Hydroxyhexanoyl-CoA <=> trans-Hex-2-enoyl-CoA + H2O (R04749, EC 4.2.1.17). Catalysed by 3-hydroxyacyl-CoA dehydrogenase / enoyl-CoA hydratase / 3-hydroxybutyryl-CoA epimerase: V6V88_18365.
23) (S)-Hydroxyhexanoyl-CoA <=> 3-Oxohexanoyl-CoA. (S)-Hydroxyhexanoyl-CoA + NAD+ <=> 3-Oxohexanoyl-CoA + NADH + H+ (R04748, EC 1.1.1.35). Catalysed by 3-hydroxyacyl-CoA dehydrogenase / enoyl-CoA hydratase / 3-hydroxybutyryl-CoA epimerase: V6V88_18365; 3-hydroxyacyl-CoA dehydrogenase: V6V88_18375.
24) 3-Oxohexanoyl-CoA <=> Butanoyl-CoA + Acetyl-CoA. Acetyl-CoA + Butanoyl-CoA <=> CoA + 3-Oxohexanoyl-CoA (R01177, EC 2.3.1.16, 2.3.1.9). Catalysed by acetyl-CoA C-acetyltransferase: V6V88_00485; acetyl-CoA acyltransferase: V6V88_15210.
25) Butanoyl-CoA <=> Crotonoyl-CoA. Butanoyl-CoA + FAD <=> FADH2 + Crotonoyl-CoA (R01175, EC 1.3.8.1). Catalysed by butyryl-CoA dehydrogenase: V6V88_12570.
26) Crotonoyl-CoA <=> (S)-3-Hydroxybutanoyl-CoA. (S)-3-Hydroxybutanoyl-CoA <=> Crotonoyl-CoA + H2O (R03026, EC 4.2.1.150, 4.2.1.17). Catalysed by short-chain-enoyl-CoA hydratase: V6V88_19435; 3-hydroxyacyl-CoA dehydrogenase / enoyl-CoA hydratase / 3-hydroxybutyryl-CoA epimerase: V6V88_18365.
27) (S)-3-Hydroxybutanoyl-CoA <=> Acetoacetyl-CoA. (S)-3-Hydroxybutanoyl-CoA + NAD+ <=> Acetoacetyl-CoA + NADH + H+ (R01975, EC 1.1.1.35). Catalysed by 3-hydroxyacyl-CoA dehydrogenase / enoyl-CoA hydratase / 3-hydroxybutyryl-CoA epimerase: V6V88_18365; 3-hydroxyacyl-CoA dehydrogenase: V6V88_18375.
28) Acetoacetyl-CoA <=> Acetyl-CoA. 2 Acetyl-CoA <=> CoA + Acetoacetyl-CoA (R00238, EC 2.3.1.16, 2.3.1.9). Catalysed by acetyl-CoA C-acetyltransferase: V6V88_00485; acetyl-CoA acyltransferase: V6V88_15210.

Reaction sequence 3
1) Pyruvate <=> (S)-2-Acetolactate. (S)-2-Acetolactate + CO2 <=> 2 Pyruvate (R00226, EC 2.2.1.6). Catalysed by acetolactate synthase I/II/III large subunit: ilvB (V6V88_00270), V6V88_05340; acetolactate synthase I/III small subunit: ilvN (V6V88_05345).
2) (S)-2-Acetolactate <=> 3-Hydroxy-3-methyl-2-oxobutanoic acid (R05071, EC 1.1.1.86). Catalysed by ketol-acid reductoisomerase: ilvC (V6V88_05350).
3) 3-Hydroxy-3-methyl-2-oxobutanoic acid => (R)-2,3-Dihydroxy-3-methylbutanoate. (R)-2,3-Dihydroxy-3-methylbutanoate + NADP+ <=> 3-Hydroxy-3-methyl-2-oxobutanoic acid + NADPH + H+ (R04440, EC 1.1.1.86). Catalysed by ketol-acid reductoisomerase: ilvC.
Alternative to steps 2-3: (S)-2-Acetolactate => (R)-2,3-Dihydroxy-3-methylbutanoate. (R)-2,3-Dihydroxy-3-methylbutanoate + NADP+ <=> (S)-2-Acetolactate + NADPH + H+ (R04439, EC 1.1.1.86). Catalysed by ketol-acid reductoisomerase: ilvC.
4) (R)-2,3-Dihydroxy-3-methylbutanoate <=> 3-Methyl-2-oxobutanoic acid. (R)-2,3-Dihydroxy-3-methylbutanoate <=> 3-Methyl-2-oxobutanoic acid + H2O (R04441, EC 4.2.1.9). Catalysed by dihydroxy-acid dehydratase: ilvD (V6V88_03330), ilvD (V6V88_25215).
5) 3-Methyl-2-oxobutanoic acid <=> L-Valine. L-Valine + 2-Oxoglutarate <=> 3-Methyl-2-oxobutanoic acid + L-Glutamate (R01214, EC 2.6.1.42). Catalysed by branched-chain amino acid aminotransferase: V6V88_04850.
6) New starting compound: 2-Oxobutanoate <=> (S)-2-Aceto-2-hydroxybutanoate. Pyruvate + 2-Oxobutanoate <=> (S)-2-Aceto-2-hydroxybutanoate + CO2 (R08648, EC 2.2.1.6). Catalysed by acetolactate synthase I/II/III large subunit: ilvB, V6V88_05340; acetolactate synthase I/III small subunit: ilvN.
7) (S)-2-Aceto-2-hydroxybutanoate <=> (R)-3-Hydroxy-3-methyl-2-oxopentanoate (R05069, EC 1.1.1.86). Catalysed by ketol-acid reductoisomerase: ilvC.
8) (R)-3-Hydroxy-3-methyl-2-oxopentanoate => (R)-2,3-Dihydroxy-3-methylpentanoate. (R)-2,3-Dihydroxy-3-methylpentanoate + NADP+ <=> (R)-3-Hydroxy-3-methyl-2-oxopentanoate + NADPH + H+ (R05068, EC 1.1.1.86). Catalysed by ketol-acid reductoisomerase: ilvC.
9) (R)-2,3-Dihydroxy-3-methylpentanoate <=> (S)-3-Methyl-2-oxopentanoic acid. (R)-2,3-Dihydroxy-3-methylpentanoate <=> (S)-3-Methyl-2-oxopentanoic acid + H2O (R05070, EC 4.2.1.9). Catalysed by dihydroxy-acid dehydratase: ilvD.
10) (S)-3-Methyl-2-oxopentanoic acid <=> L-Isoleucine. L-Isoleucine + 2-Oxoglutarate <=> (S)-3-Methyl-2-oxopentanoic acid + L-Glutamate (R02199, EC 2.6.1.42). Catalysed by branched-chain amino acid aminotransferase: V6V88_04850.

Reaction sequence 4 (genes listed for only part of it)
1) 5-Phospho-alpha-D-ribose 1-diphosphate <=> 1-(5-Phospho-D-ribosyl)-ATP. 1-(5-Phospho-D-ribosyl)-ATP + Diphosphate <=> ATP + 5-Phospho-alpha-D-ribose 1-diphosphate (R01071, EC 2.4.2.17). Catalysed by ATP phosphoribosyltransferase: hisG (V6V88_00870).
2) 1-(5-Phospho-D-ribosyl)-ATP <=> Phosphoribosyl-AMP. Reaction R04035.
3) Phosphoribosyl-AMP <=> 5-(5-Phospho-D-ribosylaminoformimino)-1-(5-phosphoribosyl)-imidazole-4-carboxamide. Phosphoribosyl-AMP + H2O <=> 5-(5-Phospho-D-ribosylaminoformimino)-1-(5-phosphoribosyl)-imidazole-4-carboxamide (R04037, EC 3.5.4.19). Catalysed by phosphoribosyl-AMP cyclohydrolase: hisI (V6V88_00835).
4) 5-(5-Phospho-D-ribosylaminoformimino)-1-(5-phosphoribosyl)-imidazole-4-carboxamide <=> N-(5'-Phospho-D-1'-ribulosylformimino)-5-amino-1-(5''-phospho-D-ribosyl)-4-imidazolecarboxamide (R04640, EC 5.3.1.16). Catalysed by phosphoribosylformimino-5-aminoimidazole carboxamide ribotide isomerase: hisA (V6V88_00845).
5) N-(5'-Phospho-D-1'-ribulosylformimino)-5-amino-1-(5''-phospho-D-ribosyl)-4-imidazolecarboxamide <=> D-erythro-1-(Imidazol-4-yl)glycerol 3-phosphate. N-(5'-Phospho-D-1'-ribulosylformimino)-5-amino-1-(5''-phospho-D-ribosyl)-4-imidazolecarboxamide + L-Glutamine <=> D-erythro-1-(Imidazol-4-yl)glycerol 3-phosphate + 1-(5'-Phosphoribosyl)-5-amino-4-imidazolecarboxamide + L-Glutamate (R04558, EC 4.3.2.10). Catalysed by imidazole glycerol-phosphate synthase subunit HisF: hisF (V6V88_00840); imidazole glycerol-phosphate synthase subunit HisH: hisH (V6V88_00850).
6) D-erythro-1-(Imidazol-4-yl)glycerol 3-phosphate <=> 3-(Imidazol-4-yl)-2-oxopropyl phosphate. D-erythro-1-(Imidazol-4-yl)glycerol 3-phosphate <=> 3-(Imidazol-4-yl)-2-oxopropyl phosphate + H2O (R03457, EC 4.2.1.19). Catalysed by imidazoleglycerol-phosphate dehydratase: hisB (V6V88_00855).
7) 3-(Imidazol-4-yl)-2-oxopropyl phosphate <=> L-Histidinol phosphate. L-Histidinol phosphate + 2-Oxoglutarate <=> 3-(Imidazol-4-yl)-2-oxopropyl phosphate + L-Glutamate (R03243, EC 2.6.1.9). Catalysed by histidinol-phosphate aminotransferase: hisC (V6V88_00860), hisC (V6V88_07090), hisC (V6V88_08835).
8) L-Histidinol phosphate <=> L-Histidinol. L-Histidinol phosphate + H2O <=> L-Histidinol + Orthophosphate (R03013, EC 3.1.3.15). Catalysed by histidinol-phosphatase: hisN (V6V88_27410).
9) L-Histidinol <=> L-Histidinal. L-Histidinol + NAD+ <=> L-Histidinal + NADH + H+ (R03012, EC 1.1.1.23). Catalysed by histidinol dehydrogenase: hisD (V6V88_00865).
10) L-Histidinal <=> L-Histidine. L-Histidinal + H2O + NAD+ <=> L-Histidine + NADH + H+ (R01163, EC 1.1.1.23). Catalysed by histidinol dehydrogenase: hisD.

Reaction sequence 5 (genes listed for only part of it)
1) 5-Phospho-alpha-D-ribose 1-diphosphate + L-Glutamine <=> 5-Phosphoribosylamine. 5-Phosphoribosylamine + Diphosphate + L-Glutamate <=> L-Glutamine + 5-Phospho-alpha-D-ribose 1-diphosphate + H2O (R01072, EC 2.4.2.14). Catalysed by amidophosphoribosyltransferase: purF (V6V88_11445).
2) 5-Phosphoribosylamine <=> 5'-Phosphoribosylglycinamide. ATP + 5-Phosphoribosylamine + Glycine <=> ADP + Orthophosphate + 5'-Phosphoribosylglycinamide (R04144, EC 6.3.4.13). Catalysed by phosphoribosylamine---glycine ligase: purD (V6V88_08525).
3) 5'-Phosphoribosylglycinamide <=> 5'-Phosphoribosyl-N-formylglycinamide. 10-Formyltetrahydrofolate + 5'-Phosphoribosylglycinamide <=> Tetrahydrofolate + 5'-Phosphoribosyl-N-formylglycinamide (R04325, EC 2.1.2.2). Catalysed by phosphoribosylglycinamide formyltransferase 1: purN (V6V88_16310).
4) 5'-Phosphoribosyl-N-formylglycinamide <=> 2-(Formamido)-N1-(5'-phosphoribosyl)acetamidine. ATP + 5'-Phosphoribosyl-N-formylglycinamide + L-Glutamine + H2O <=> ADP + Orthophosphate + 2-(Formamido)-N1-(5'-phosphoribosyl)acetamidine + L-Glutamate (R04463, EC 6.3.5.3). Catalysed by phosphoribosylformylglycinamidine synthase: purL (V6V88_15720).
5) 2-(Formamido)-N1-(5'-phosphoribosyl)acetamidine <=> Aminoimidazole ribotide. ATP + 2-(Formamido)-N1-(5'-phosphoribosyl)acetamidine <=> ADP + Orthophosphate + Aminoimidazole ribotide (R04208, EC 6.3.3.1). Catalysed by phosphoribosylformylglycinamidine cyclo-ligase: purM (V6V88_04375).
6) Aminoimidazole ribotide <=> 5-Carboxyamino-1-(5-phospho-D-ribosyl)imidazole. Reaction R07404.
7) 5-Carboxyamino-1-(5-phospho-D-ribosyl)imidazole <=> 1-(5-Phospho-D-ribosyl)-5-amino-4-imidazolecarboxylate (R07405, EC 5.4.99.18). Catalysed by 5-(carboxyamino)imidazole ribonucleotide mutase: purE (V6V88_20800).
8) 1-(5-Phospho-D-ribosyl)-5-amino-4-imidazolecarboxylate <=> 1-(5'-Phosphoribosyl)-5-amino-4-(N-succinocarboxamide)-imidazole. Reaction R04591.
9) 1-(5'-Phosphoribosyl)-5-amino-4-(N-succinocarboxamide)-imidazole <=> 1-(5'-Phosphoribosyl)-5-amino-4-imidazolecarboxamide. 1-(5'-Phosphoribosyl)-5-amino-4-(N-succinocarboxamide)-imidazole <=> Fumarate + 1-(5'-Phosphoribosyl)-5-amino-4-imidazolecarboxamide (R04559, EC 4.3.2.2). Catalysed by adenylosuccinate lyase: purB (V6V88_07955).
10) 1-(5'-Phosphoribosyl)-5-amino-4-imidazolecarboxamide <=> 1-(5'-Phosphoribosyl)-5-formamido-4-imidazolecarboxamide. 10-Formyltetrahydrofolate + 1-(5'-Phosphoribosyl)-5-amino-4-imidazolecarboxamide <=> Tetrahydrofolate + 1-(5'-Phosphoribosyl)-5-formamido-4-imidazolecarboxamide (R04560, EC 2.1.2.3). Catalysed by phosphoribosylaminoimidazolecarboxamide formyltransferase / IMP cyclohydrolase: purH (V6V88_04770).
11) 1-(5'-Phosphoribosyl)-5-formamido-4-imidazolecarboxamide <=> IMP. IMP + H2O <=> 1-(5'-Phosphoribosyl)-5-formamido-4-imidazolecarboxamide (R01127, EC 3.5.4.10). Catalysed by phosphoribosylaminoimidazolecarboxamide formyltransferase / IMP cyclohydrolase: purH.

Reaction sequence 6 (genes listed for only part of it)
1) L-Glutamate <=> L-Glutamyl-tRNA(Glu). tRNA(Glu) + L-Glutamate + ATP <=> L-Glutamyl-tRNA(Glu) + Diphosphate + AMP (R05578, EC 6.1.1.17). Catalysed by glutamyl-tRNA synthetase: gltX (V6V88_02780).
2) L-Glutamyl-tRNA(Glu) <=> (S)-4-Amino-5-oxopentanoate. L-Glutamyl-tRNA(Glu) + NADPH + H+ <=> (S)-4-Amino-5-oxopentanoate + tRNA(Glu) + NADP+ (R04109, EC 1.2.1.70). Catalysed by glutamyl-tRNA reductase: hemA (V6V88_25435).
3) (S)-4-Amino-5-oxopentanoate <=> 5-Aminolevulinate. 5-Aminolevulinate <=> (S)-4-Amino-5-oxopentanoate (R02272, EC 5.4.3.8). Catalysed by glutamate-1-semialdehyde 2,1-aminomutase: hemL (V6V88_02550).
4) 5-Aminolevulinate <=> Porphobilinogen. 2 5-Aminolevulinate <=> Porphobilinogen + 2 H2O (R00036, EC 4.2.1.24). Catalysed by porphobilinogen synthase: hemB (V6V88_27050).
5) Porphobilinogen <=> Hydroxymethylbilane. 4 Porphobilinogen + H2O <=> Hydroxymethylbilane + 4 Ammonia (R00084, EC 2.5.1.61). Catalysed by hydroxymethylbilane synthase: hemC (V6V88_07790).
6) Hydroxymethylbilane <=> Uroporphyrinogen III. Reaction R03165.
7) Uroporphyrinogen III <=> Coproporphyrinogen III. Uroporphyrinogen III <=> Coproporphyrinogen III + 4 CO2 (R03197, EC 4.1.1.37). Catalysed by uroporphyrinogen decarboxylase: hemE (V6V88_01860).
8) Coproporphyrinogen III <=> Protoporphyrinogen IX. Coproporphyrinogen III + Oxygen <=> Protoporphyrinogen IX + 2 CO2 + 2 H2O (R03220, EC 1.3.3.3). Catalysed by coproporphyrinogen III oxidase: hemF (V6V88_08520). Alternatively: Coproporphyrinogen III + 2 S-Adenosyl-L-methionine <=> Protoporphyrinogen IX + 2 CO2 + 2 L-Methionine + 2 5'-Deoxyadenosine (R06895, EC 1.3.98.3). Catalysed by oxygen-independent coproporphyrinogen III oxidase: hemN (V6V88_09245).
9) Protoporphyrinogen IX <=> Protoporphyrin. Reaction R03222 or R09489 or R12605.
10) Protoporphyrin <=> Heme. Protoporphyrin + Fe2+ <=> Heme + 2 H+ (R00310, EC 4.98.1.1). Catalysed by protoporphyrin/coproporphyrin ferrochelatase: hemH (V6V88_04995).

Reaction sequence 7 (genes listed for only part of it)
1) L-Aspartate <=> 4-Phospho-L-aspartate. Reaction R00480.
2) 4-Phospho-L-aspartate <=> L-Aspartate 4-semialdehyde. L-Aspartate 4-semialdehyde + Orthophosphate + NADP+ <=> 4-Phospho-L-aspartate + NADPH + H+ (R02291, EC 1.2.1.11). Catalysed by aspartate-semialdehyde dehydrogenase: asd (V6V88_09075).
3) L-Aspartate 4-semialdehyde <=> (2S,4S)-4-Hydroxy-2,3,4,5-tetrahydrodipicolinate. L-Aspartate 4-semialdehyde + Pyruvate <=> (2S,4S)-4-Hydroxy-2,3,4,5-tetrahydrodipicolinate + H2O (R10147, EC 4.3.3.7). Catalysed by 4-hydroxy-tetrahydrodipicolinate synthase: V6V88_06230.
4) (2S,4S)-4-Hydroxy-2,3,4,5-tetrahydrodipicolinate <=> 2,3,4,5-Tetrahydrodipicolinate. 2,3,4,5-Tetrahydrodipicolinate + NAD+ + H2O <=> (2S,4S)-4-Hydroxy-2,3,4,5-tetrahydrodipicolinate + NADH + H+ (R04198, EC 1.17.1.8). Catalysed by 4-hydroxy-tetrahydrodipicolinate reductase: dapB (V6V88_04965). Alternatively: 2,3,4,5-Tetrahydrodipicolinate + NADP+ + H2O <=> (2S,4S)-4-Hydroxy-2,3,4,5-tetrahydrodipicolinate + NADPH + H+ (R04199, EC 1.17.1.8). Catalysed by 4-hydroxy-tetrahydrodipicolinate reductase: dapB.
5) 2,3,4,5-Tetrahydrodipicolinate <=> N-Succinyl-2-L-amino-6-oxoheptanedioate. Succinyl-CoA + 2,3,4,5-Tetrahydrodipicolinate + H2O <=> CoA + N-Succinyl-2-L-amino-6-oxoheptanedioate (R04365, EC 2.3.1.117). Catalysed by 2,3,4,5-tetrahydropyridine-2,6-dicarboxylate N-succinyltransferase: dapD (V6V88_01885), dapD (V6V88_16265).
6) N-Succinyl-2-L-amino-6-oxoheptanedioate <=> N-Succinyl-LL-2,6-diaminoheptanedioate. N-Succinyl-LL-2,6-diaminoheptanedioate + 2-Oxoglutarate <=> N-Succinyl-2-L-amino-6-oxoheptanedioate + L-Glutamate (R04475, EC 2.6.1.17). Catalysed by N-succinyldiaminopimelate aminotransferase: dapC (V6V88_16260).
7) N-Succinyl-LL-2,6-diaminoheptanedioate <=> LL-2,6-Diaminoheptanedioate. Reaction R02734.
8) LL-2,6-Diaminoheptanedioate <=> meso-2,6-Diaminoheptanedioate (R02735, EC 5.1.1.7). Catalysed by diaminopimelate epimerase: dapF (V6V88_26505).
9) meso-2,6-Diaminoheptanedioate <=> L-Lysine. meso-2,6-Diaminoheptanedioate <=> L-Lysine + CO2 (R00451, EC 4.1.1.20). Catalysed by diaminopimelate decarboxylase: lysA (V6V88_16655), lysA (V6V88_27025).

Reaction sequence 8
1) GTP <=> Formamidopyrimidine nucleoside triphosphate. GTP + H2O <=> Formamidopyrimidine nucleoside triphosphate (R00428, EC 3.5.4.16). Catalysed by GTP cyclohydrolase IA: folE (V6V88_11885); GTP cyclohydrolase IB: folE2 (V6V88_07575).
2) Formamidopyrimidine nucleoside triphosphate <=> 2,5-Diaminopyrimidine nucleoside triphosphate. Formamidopyrimidine nucleoside triphosphate + H2O <=> 2,5-Diaminopyrimidine nucleoside triphosphate + Formate (R05046, EC 3.5.4.16). Catalysed by GTP cyclohydrolase IA: folE; GTP cyclohydrolase IB: folE2.
3) 2,5-Diaminopyrimidine nucleoside triphosphate <=> 2,5-Diamino-6-(5'-triphosphoryl-3',4'-trihydroxy-2'-oxopentyl)-amino-4-oxopyrimidine (R05048, EC 3.5.4.16). Catalysed by GTP cyclohydrolase IA: folE; GTP cyclohydrolase IB: folE2.
4) 2,5-Diamino-6-(5'-triphosphoryl-3',4'-trihydroxy-2'-oxopentyl)-amino-4-oxopyrimidine <=> 7,8-Dihydroneopterin 3'-triphosphate. 7,8-Dihydroneopterin 3'-triphosphate + H2O <=> 2,5-Diamino-6-(5'-triphosphoryl-3',4'-trihydroxy-2'-oxopentyl)-amino-4-oxopyrimidine (R04639, EC 3.5.4.16). Catalysed by GTP cyclohydrolase IA: folE; GTP cyclohydrolase IB: folE2.
5) 7,8-Dihydroneopterin 3'-triphosphate <=> 6-Carboxy-5,6,7,8-tetrahydropterin. 7,8-Dihydroneopterin 3'-triphosphate + H2O <=> 6-Carboxy-5,6,7,8-tetrahydropterin + Acetaldehyde + Triphosphate (R09959, EC 4.1.2.50). Catalysed by 6-pyruvoyltetrahydropterin/6-carboxytetrahydropterin synthase: queD (V6V88_12400).
6) 6-Carboxy-5,6,7,8-tetrahydropterin <=> 7-Carboxy-7-carbaguanine. 6-Carboxy-5,6,7,8-tetrahydropterin <=> 7-Carboxy-7-carbaguanine + Ammonia (R10002, EC 4.3.99.3). Catalysed by 7-carboxy-7-deazaguanine synthase: queE (V6V88_12405).
7) 7-Carboxy-7-carbaguanine <=> 7-Cyano-7-carbaguanine. 2 ATP + Ammonia + 7-Carboxy-7-carbaguanine <=> 2 AMP + 2 Diphosphate + 7-Cyano-7-carbaguanine (R09978, EC 6.3.4.20). Catalysed by 7-cyano-7-deazaguanine synthase: queC (V6V88_25245).
8) 7-Cyano-7-carbaguanine <=> 7-Aminomethyl-7-carbaguanine. 7-Aminomethyl-7-carbaguanine + 2 NADP+ <=> 7-Cyano-7-carbaguanine + 2 NADPH + 2 H+ (R07605, EC 1.7.1.13). Catalysed by 7-cyano-7-deazaguanine reductase: queF (V6V88_17745).

Reaction sequence 9
1) Oxaloacetate + Propanoyl-CoA <=> 2-Methylcitrate. 2-Methylcitrate + CoA <=> Propanoyl-CoA + Oxaloacetate + H2O (R00931, EC 2.3.3.5). Catalysed by 2-methylcitrate synthase: prpC (V6V88_06665).
2) 2-Methylcitrate <=> 2-Methyl-trans-aconitate. 2-Methylcitrate <=> 2-Methyl-trans-aconitate + H2O (R11263, EC 4.2.1.117). Catalysed by 2-methylcitrate dehydratase (2-methyl-trans-aconitate forming): acnD (V6V88_24165).
3) 2-Methyl-trans-aconitate <=> (Z)-But-2-ene-1,2,3-tricarboxylate (R11264, EC 5.3.3.-). Catalysed by 2-methylaconitate isomerase: prpF (V6V88_24170).
4) (Z)-But-2-ene-1,2,3-tricarboxylate <=> (2S,3R)-3-Hydroxybutane-1,2,3-tricarboxylate. (2S,3R)-3-Hydroxybutane-1,2,3-tricarboxylate <=> (Z)-But-2-ene-1,2,3-tricarboxylate + H2O (R04425, EC 4.2.1.99). Catalysed by aconitate hydratase 2 / 2-methylisocitrate dehydratase: acnB (V6V88_18005); aconitate hydratase A / 2-methylisocitrate dehydratase: acnA (V6V88_18030).

The pathway described above: Metabolic pathways - Achromobacter sp. E1
KEGG pathway achm01100
Class: Pathway map
